S. cerevisiae genome-scale model (behzadk/ParaGEM): Cysteine metabolism
Organism: Saccharomyces cerevisiae S288C
10 reactions and 9 genes.

- L-homoserine_C4H9NO3 + acetyl-CoA_C23H38N7O17P3S ⇌ O-acetyl-L-homoserine_C6H11NO4 + coenzyme A_C21H36N7O16P3S in the cytoplasm. Homoserine O-acetyltransferase (EC 2.3.1.31), encoded by MET2 [YNL277W].
- ATP_C10H16N5O13P3 + sulfate_H2O4S → 5'-adenylyl sulfate_C10H14N5O10PS + diphosphate_H4O7P2 in the cytoplasm. Sulfate adenylyltransferase (EC 2.7.7.4), encoded by MET3 [YJR010W].
- ADP_C10H15N5O10P2 + sulfate_H2O4S ⇌ 5'-adenylyl sulfate_C10H14N5O10PS + phosphate_H3O4P in the cytoplasm. ADP-sulfurylase (EC 2.7.7.5), encoded by APA1 [YCL050C].
- 5'-adenylyl sulfate_C10H14N5O10PS + ATP_C10H16N5O13P3 → 3'-phospho-5'-adenylyl sulfate_C10H15N5O13P2S + ADP_C10H15N5O10P2 in the cytoplasm. Adenylyl-sulfate kinase (EC 2.7.1.25), encoded by MET14 [YKL001C].
- 3'-phospho-5'-adenylyl sulfate_C10H15N5O13P2S + thioredoxin dithiol_C6H9NO2S2R2 → adenosine 3',5'-bisphosphate_C10H15N5O10P2 + sulfite_H2O3S + thioredoxin disulfide_C6H7NO2S2R2 in the cytoplasm. Phosphoadenosine phosphosulfate reductase (EC 1.8.4.8), encoded by MET16 [YPR167C].
- adenosine 3',5'-bisphosphate_C10H15N5O10P2 → AMP_C10H14N5O7P + phosphate_H3O4P in the cytoplasm. 3'(2'),5'-bisphosphate nucleotidase (EC 3.1.3.7), encoded by MET22 [YOL064C].
- 3 NADPH_C21H30N7O17P3 + sulfite_H2O3S ⇌ H2S_H2S + 3 NADP(+)_C21H28N7O17P3 in the cytoplasm. Sulfite reductase [NADPH] subunit beta (EC 1.8.1.2), encoded by MET10 [YFR030W] or MET5 [YJR137C].
- H2S_H2S + O-acetyl-L-serine_C5H9NO4 → L-cysteine_C3H7NO2S + acetate_C2H4O2 in the cytoplasm. Putative cysteine synthase (EC 2.5.1.47), encoded by MCY1 [YGR012W].
- L-serine_C3H7NO3 + acetyl-CoA_C23H38N7O17P3S → O-acetyl-L-serine_C5H9NO4 + coenzyme A_C21H36N7O16P3S in the cytoplasm. Serine transacetylase (EC 2.3.1.30), no gene assigned.
- ATP_C10H16N5O13P3 [mitochondrion] + L-cysteine_C3H7NO2S [mitochondrion] + tRNA(Cys) [mitochondrion] → AMP_C10H14N5O7P [cytoplasm] + L-cysteinyl-tRNA(Cys) [mitochondrion] + diphosphate_H4O7P2 [mitochondrion]. Putative cysteine synthase (EC 2.5.1.47), encoded by MCY1 [YGR012W].

Genes: APA1, MET10, MET5, MET14, MET16, MET2, MET22, MET3, MCY1